blankName (saracardoso/Metabolic_Models): Heme synthesis
Organism: Homo sapiens
4 reactions and 2 genes.

1. Protoporphyrinogen Oxidase, Mitochondrial, EC 1.3.3.4
   3 O2 + 2 protoporphyrinogen IX → 6 H2O + 2 protoporphyrin  (mitochondria)
   Genes: PPOX
   Evidence: PMID 8771201
   MetaNetX MNXR103128 Closed in the default model.

2. Ferrochelatase, Mitochondrial, EC 4.99.1.1
   Fe2+ + protoporphyrin → 2 H+ + heme  (mitochondria)
   Genes: FECH
   Evidence: PMID 7983009
   Rhea 22586, 22584; MetaNetX MNXR99471

3. Protoporphyrinogen Oxidase (Aerobic)
   1.5 O2 + protoporphyrinogen IX → 3 H2O + protoporphyrin  (cytosol)
   Evidence: PMID 21749716
   MetaNetX MNXR103128 Closed in the default model.

4. Ferrochelatase, Cytosol
   Fe2+ + protoporphyrin → 2 H+ + heme  (cytosol)
   Evidence: PMID 21749716
   MetaNetX MNXR99471 Closed in the default model.

Genes: FECH, PPOX